Pathway: beta-Lactam resistance - Sphingopyxis sp. FD7
KEGG pathway spfd01501
Organism: Sphingopyxis sp. FD7 (Prokaryotes > Bacteria > Alphaproteobacteria > Sphingopyxis)
Genes are placed on KEGG's reference pathway by orthology. The organism may not use every step.
Only part of this genome's gene assignments is listed here.
Class: Human Diseases > Drug resistance: antimicrobial

[Interactions and regulation (reference wiring, genes placed by orthology)]
* UDPMurNAc(oyl-L-Ala-D-gamma-Glu-L-Lys-D-Ala-D-Ala) inhibits SPYCA_0624 [ampR].
* SPYCA_1041 [nagZ] indirectly inhibits SPYCA_0297 [blaI].
* SPYCA_0297 [blaI] represses expression of SPYCA_0232 [penP].
* SPYCA_0232 [penP] inhibits beta-Lactam antibiotics.
* beta-Lactam antibiotics inhibits SPYCA_2941 [mrcA], SPYCA_0959 [mrdA], SPYCA_0643 [ftsI] and the complex of SPYCA_2358 [acrA] + cusC/SPYCA_0071 [tolC]/SPYCA_3432 [oprM].
* beta-Lactam antibiotics indirectly activates ampG.
* beta-Lactam antibiotics activates SPYCA_0298 [blaR1].
* SPYCA_0298 [blaR1] inhibits SPYCA_0297 [blaI].
* ampG indirectly activates SPYCA_1041 [nagZ].
* SPYCA_1041 [nagZ] indirectly inhibits SPYCA_0624 [ampR].
* SPYCA_0623 [bla2] inhibits beta-Lactam antibiotics.

[Genes]
* SPYCA_1041: beta-N-acetylhexosaminidase [K01207; EC 3.2.1.52]
* SPYCA_0297: BlaI family transcriptional regulator, penicillinase repressor [K02171]
* SPYCA_0298: bla regulator protein blaR1 [K02172]
* SPYCA_2358: secretion protein HlyD [K03585]
* SPYCA_0643: cell division protein FtsI (penicillin-binding protein 3) [K03587; EC 3.4.16.4]
* SPYCA_2941: penicillin-binding protein 1A [K05366; EC 2.4.99.28, 3.4.16.4]
* SPYCA_0959: penicillin-binding protein 2 [K05515; EC 3.4.16.4]
* ampG (SPYCA_1596): MFS transporter, PAT family, beta-lactamase induction signal transducer AmpG [K08218]
* SPYCA_0071: outer membrane protein [K12340]
* SPYCA_0232: beta-lactamase class A [K17836; EC 3.5.2.6]
* SPYCA_0623: metallo-beta-lactamase class B [K17837; EC 3.5.2.6]
* SPYCA_0624: LysR family transcriptional regulator, regulator of gene expression of beta-lactamase [K17850]
* cusC (SPYCA_1664): outer membrane protein, multidrug efflux system [K18139]
* SPYCA_3432: outer membrane protein, multidrug efflux system [K18139]

[Modules complete in this genome]
* beta-Lactam resistance, Bla system (M00627)
